A KEGG organism pathway
Organism: Aneurinibacillus sp. Ricciae_BoGa-3 (Prokaryotes > Bacteria > Bacilli > Aneurinibacillus)
Genes are placed on KEGG's reference pathway by orthology. The organism may not use every step.
Only part of this genome's gene assignments is listed here. (part 2 of 4)

## Reaction sequence 25
1. Nitrate <=> Nitrite. Nitrite + Acceptor + H2O <=> Nitrate + Reduced acceptor (R00798, EC 1.7.99.-). Catalysed by assimilatory nitrate reductase catalytic subunit: PP175_06675.
2. Nitrite <=> Ammonia. Ammonia + 3 NAD+ + 2 H2O <=> Nitrite + 3 NADH + 3 H+ (R00787, EC 1.7.1.4). Catalysed by nitrite reductase [NAD(P)H] small subunit: nirD (PP175_04575), nirD (PP175_06670); nitrite reductase [NAD(P)H] large subunit: nirB (PP175_04570), nirB (PP175_06665). Alternatively: Ammonia + 3 NADP+ + 2 H2O <=> Nitrite + 3 NADPH + 3 H+ (R00789, EC 1.7.1.4). Catalysed by nitrite reductase [NAD(P)H] small subunit: nirD; nitrite reductase [NAD(P)H] large subunit: nirB.

## Reaction sequence 26 (genes listed for only part of it)
1. 3-Methyl-2-oxobutanoic acid + Acetyl-CoA <=> alpha-Isopropylmalate. Reaction R01213.
2. alpha-Isopropylmalate => (2R,3S)-3-Isopropylmalate. alpha-Isopropylmalate <=> 2-Isopropylmaleate + H2O (R03968, EC 4.2.1.33). Catalysed by 3-isopropylmalate/(R)-2-methylmalate dehydratase large subunit: leuC (PP175_15015); 3-isopropylmalate/(R)-2-methylmalate dehydratase small subunit: leuD (PP175_15020). Then: (2R,3S)-3-Isopropylmalate <=> 2-Isopropylmaleate + H2O (R04001, EC 4.2.1.33). Catalysed by 3-isopropylmalate/(R)-2-methylmalate dehydratase large subunit: leuC; 3-isopropylmalate/(R)-2-methylmalate dehydratase small subunit: leuD.
3. (2R,3S)-3-Isopropylmalate <=> 4-Methyl-2-oxopentanoate. (2R,3S)-3-Isopropylmalate + NAD+ <=> (2S)-2-Isopropyl-3-oxosuccinate + NADH + H+ (R04426, EC 1.1.1.85). Catalysed by 3-isopropylmalate dehydrogenase: leuB (PP175_20930). Then: 4-Methyl-2-oxopentanoate + CO2 <=> (2S)-2-Isopropyl-3-oxosuccinate (R01652). Non-enzymatic.

## Reaction sequence 27
1. Phosphatidate <=> CDP-diacylglycerol. CTP + Phosphatidate <=> Diphosphate + CDP-diacylglycerol (R01799, EC 2.7.7.41). Catalysed by phosphatidate cytidylyltransferase: PP175_15690.
2. CDP-diacylglycerol <=> Phosphatidylserine. CDP-diacylglycerol + L-Serine <=> CMP + Phosphatidylserine (R01800, EC 2.7.8.8). Catalysed by CDP-diacylglycerol---serine O-phosphatidyltransferase: pssA (PP175_01005), pssA (PP175_04900).
3. Phosphatidylserine <=> Phosphatidylethanolamine. Phosphatidylserine <=> Phosphatidylethanolamine + CO2 (R02055, EC 4.1.1.65). Catalysed by phosphatidylserine decarboxylase: asd (PP175_11035).

## Reaction sequence 28 (genes listed for only part of it)
1. D-Glucose 1-phosphate <=> dTDP-glucose. Reaction R02328.
2. dTDP-glucose <=> dTDP-4-oxo-6-deoxy-D-glucose. dTDP-glucose <=> dTDP-4-oxo-6-deoxy-D-glucose + H2O (R06513, EC 4.2.1.46). Catalysed by dTDP-glucose 4,6-dehydratase: rfbB (PP175_09770), rfbB (PP175_23860).
3. dTDP-4-oxo-6-deoxy-D-glucose <=> dTDP-4-dehydro-beta-L-rhamnose (R06514, EC 5.1.3.13). Catalysed by dTDP-4-dehydrorhamnose 3,5-epimerase: rfbC (PP175_09765), rfbC (PP175_23865).
4. dTDP-4-dehydro-beta-L-rhamnose <=> dTDP-L-rhamnose. dTDP-L-rhamnose + NADP+ <=> dTDP-4-dehydro-beta-L-rhamnose + NADPH + H+ (R02777, EC 1.1.1.133). Catalysed by dTDP-4-dehydrorhamnose reductase: rfbD (PP175_09775), rfbD (PP175_23855).

## Reaction sequence 29
1. L-Serine <=> O-Acetyl-L-serine. L-Serine + Acetyl-CoA <=> O-Acetyl-L-serine + CoA (R00586, EC 2.3.1.30). Catalysed by serine O-acetyltransferase: cysE (PP175_01035).
2. O-Acetyl-L-serine + Hydrogen sulfide <=> L-Cysteine. O-Acetyl-L-serine + Hydrogen sulfide <=> L-Cysteine + Acetate (R00897, EC 2.5.1.47). Catalysed by cysteine synthase: cysK (PP175_00880), cysK (PP175_04185), cysK (PP175_09945).

## Reaction sequence 30 (genes listed for only part of it)
1. IMP <=> N6-(1,2-Dicarboxyethyl)-AMP. Reaction R01135.
2. N6-(1,2-Dicarboxyethyl)-AMP <=> AMP. N6-(1,2-Dicarboxyethyl)-AMP <=> Fumarate + AMP (R01083, EC 4.3.2.2). Catalysed by adenylosuccinate lyase: purB.
3. AMP => ADP. Reaction R00127 or R00333.
4. ADP <=> ATP. ATP + NDP <=> ADP + Nucleoside triphosphate (R00331, EC 2.7.4.6). Catalysed by nucleoside-diphosphate kinase: ndk.

## Reaction sequence 31 (genes listed for only part of it)
1. L-Glutamate <=> L-Glutamyl 5-phosphate. ATP + L-Glutamate <=> ADP + L-Glutamyl 5-phosphate (R00239, EC 2.7.2.11). Catalysed by glutamate 5-kinase: proB (PP175_21990).
2. L-Glutamyl 5-phosphate <=> L-Glutamate 5-semialdehyde. Reaction R03313.
3. L-Glutamate 5-semialdehyde <=> (S)-1-Pyrroline-5-carboxylate. L-Glutamate 5-semialdehyde <=> (S)-1-Pyrroline-5-carboxylate + H2O (R03314). Non-enzymatic.
4. (S)-1-Pyrroline-5-carboxylate <=> L-Proline. L-Proline + NADP+ <=> (S)-1-Pyrroline-5-carboxylate + NADPH + H+ (R01251, EC 1.5.1.2). Catalysed by pyrroline-5-carboxylate reductase: proC (PP175_08520), proC (PP175_22000).

## Reaction sequence 32 (genes listed for only part of it)
1. Acetyl-CoA <=> Pyruvate. 2 Reduced ferredoxin + Acetyl-CoA + CO2 + 2 H+ <=> 2 Oxidized ferredoxin + Pyruvate + CoA (R01196, EC 1.2.7.11). Catalysed by 2-oxoglutarate/2-oxoacid ferredoxin oxidoreductase subunit beta: PP175_09685.
2. Pyruvate <=> Phosphoenolpyruvate. ATP + Pyruvate + Orthophosphate <=> AMP + Phosphoenolpyruvate + Diphosphate (R00206, EC 2.7.9.1). Catalysed by pyruvate, orthophosphate dikinase: ppdK (PP175_09575).
3. Phosphoenolpyruvate <=> Oxaloacetate. Reaction R00345.
  Alternative to steps 2-3: Pyruvate <=> Oxaloacetate. ATP + Pyruvate + HCO3- <=> ADP + Orthophosphate + Oxaloacetate (R00344, EC 6.4.1.1). Catalysed by pyruvate carboxylase: pyc (PP175_07895).
4. Oxaloacetate <=> (S)-Malate. Reaction R00342 (mdh), as in step 7 of reaction sequence 5.
5. (S)-Malate <=> Fumarate. Reaction R01082 (PP175_10800), as in step 6 of reaction sequence 5.
6. Fumarate <=> Succinate. Reaction R02164 (sdhA, sdhB), as in step 5 of reaction sequence 5.
7. Succinate <=> Succinyl-CoA. Reaction R00405 (sucD, sucC), as in step 4 of reaction sequence 5.
8. Succinyl-CoA <=> 2-Oxoglutarate. Reaction R01197 (PP175_09685), as in the alternative to steps 1-2 of reaction sequence 5.
9. 2-Oxoglutarate <=> Isocitrate. Reaction R00267 (icd), as in step 3 of reaction sequence 4.
10. Isocitrate <=> cis-Aconitate. Reaction R01900 (acnA), as in step 2 of reaction sequence 4.
11. cis-Aconitate <=> Citrate. Reaction R01325 (acnA), as in step 2 of reaction sequence 4.
12. Citrate <=> (3S)-Citryl-CoA. Reaction R01322.
13. (3S)-Citryl-CoA <=> Oxaloacetate + Acetyl-CoA. Reaction R00354.

## Reaction sequence 33 (genes listed for only part of it)
1. 5-Phospho-alpha-D-ribose 1-diphosphate <=> 1-(5-Phospho-D-ribosyl)-ATP. 1-(5-Phospho-D-ribosyl)-ATP + Diphosphate <=> ATP + 5-Phospho-alpha-D-ribose 1-diphosphate (R01071, EC 2.4.2.17). Catalysed by ATP phosphoribosyltransferase: hisG (PP175_23075).
2. 1-(5-Phospho-D-ribosyl)-ATP <=> Phosphoribosyl-AMP. 1-(5-Phospho-D-ribosyl)-ATP + H2O <=> Phosphoribosyl-AMP + Diphosphate (R04035, EC 3.6.1.31). Catalysed by phosphoribosyl-AMP cyclohydrolase / phosphoribosyl-ATP pyrophosphohydrolase: hisIE (PP175_23045).
3. Phosphoribosyl-AMP <=> 5-(5-Phospho-D-ribosylaminoformimino)-1-(5-phosphoribosyl)-imidazole-4-carboxamide. Phosphoribosyl-AMP + H2O <=> 5-(5-Phospho-D-ribosylaminoformimino)-1-(5-phosphoribosyl)-imidazole-4-carboxamide (R04037, EC 3.5.4.19). Catalysed by phosphoribosyl-AMP cyclohydrolase / phosphoribosyl-ATP pyrophosphohydrolase: hisIE.
4. 5-(5-Phospho-D-ribosylaminoformimino)-1-(5-phosphoribosyl)-imidazole-4-carboxamide <=> N-(5'-Phospho-D-1'-ribulosylformimino)-5-amino-1-(5''-phospho-D-ribosyl)-4-imidazolecarboxamide (R04640, EC 5.3.1.16). Catalysed by phosphoribosylformimino-5-aminoimidazole carboxamide ribotide isomerase: hisA (PP175_23055).
5. N-(5'-Phospho-D-1'-ribulosylformimino)-5-amino-1-(5''-phospho-D-ribosyl)-4-imidazolecarboxamide <=> D-erythro-1-(Imidazol-4-yl)glycerol 3-phosphate. N-(5'-Phospho-D-1'-ribulosylformimino)-5-amino-1-(5''-phospho-D-ribosyl)-4-imidazolecarboxamide + L-Glutamine <=> D-erythro-1-(Imidazol-4-yl)glycerol 3-phosphate + 1-(5'-Phosphoribosyl)-5-amino-4-imidazolecarboxamide + L-Glutamate (R04558, EC 4.3.2.10). Catalysed by imidazole glycerol-phosphate synthase subunit HisF: hisF (PP175_23050); imidazole glycerol-phosphate synthase subunit HisH: hisH (PP175_23060).
6. D-erythro-1-(Imidazol-4-yl)glycerol 3-phosphate <=> 3-(Imidazol-4-yl)-2-oxopropyl phosphate. D-erythro-1-(Imidazol-4-yl)glycerol 3-phosphate <=> 3-(Imidazol-4-yl)-2-oxopropyl phosphate + H2O (R03457, EC 4.2.1.19). Catalysed by imidazoleglycerol-phosphate dehydratase: hisB (PP175_23065).
7. 3-(Imidazol-4-yl)-2-oxopropyl phosphate <=> L-Histidinol phosphate. L-Histidinol phosphate + 2-Oxoglutarate <=> 3-(Imidazol-4-yl)-2-oxopropyl phosphate + L-Glutamate (R03243, EC 2.6.1.9). Catalysed by histidinol-phosphate aminotransferase: hisC (PP175_09350).
8. L-Histidinol phosphate <=> L-Histidinol. Reaction R03013.
9. L-Histidinol <=> L-Histidinal. L-Histidinol + NAD+ <=> L-Histidinal + NADH + H+ (R03012, EC 1.1.1.23). Catalysed by histidinol dehydrogenase: hisD (PP175_23070).
10. L-Histidinal <=> L-Histidine. L-Histidinal + H2O + NAD+ <=> L-Histidine + NADH + H+ (R01163, EC 1.1.1.23). Catalysed by histidinol dehydrogenase: hisD.

## Reaction sequence 34 (genes listed for only part of it)
1. beta-D-Glucose 6-phosphate <=> D-Glucono-1,5-lactone 6-phosphate. beta-D-Glucose 6-phosphate + NADP+ <=> D-Glucono-1,5-lactone 6-phosphate + NADPH + H+ (R02736, EC 1.1.1.363, 1.1.1.49). Catalysed by glucose-6-phosphate 1-dehydrogenase: zwf (PP175_07610), zwf (PP175_14935). Alternatively: beta-D-Glucose 6-phosphate + NAD+ <=> D-Glucono-1,5-lactone 6-phosphate + NADH + H+ (R10907, EC 1.1.1.363). Catalysed by glucose-6-phosphate 1-dehydrogenase: zwf.
2. D-Glucono-1,5-lactone 6-phosphate <=> 6-Phospho-D-gluconate. Reaction R02035.
3. 6-Phospho-D-gluconate <=> D-Ribulose 5-phosphate. 6-Phospho-D-gluconate + NADP+ <=> D-Ribulose 5-phosphate + CO2 + NADPH + H+ (R01528, EC 1.1.1.44). Catalysed by 6-phosphogluconate dehydrogenase: gndA (PP175_04350), gnd (PP175_07620), gnd (PP175_09985). Alternatively: 6-Phospho-D-gluconate + NAD+ <=> D-Ribulose 5-phosphate + CO2 + NADH + H+ (R10221, EC 1.1.1.343). Catalysed by 6-phosphogluconate dehydrogenase: gndA, gnd.
4. D-Ribulose 5-phosphate <=> D-Xylulose 5-phosphate. Reaction R01529 (rpe), as in step 4 of reaction sequence 14.
5. From the product of step 3: D-Ribulose 5-phosphate <=> D-Ribose 5-phosphate. Reaction R01056 (rpiA, rpiB), as in step 5 of reaction sequence 14.
6. D-Ribose 5-phosphate + D-Xylulose 5-phosphate <=> Sedoheptulose 7-phosphate + D-Glyceraldehyde 3-phosphate. Reaction R01641 (tkt), as in step 3 of reaction sequence 14.
7. Sedoheptulose 7-phosphate + D-Glyceraldehyde 3-phosphate <=> D-Erythrose 4-phosphate + D-Fructose 6-phosphate. Reaction R08575 (fsa), as in step 2 of reaction sequence 14.
8. D-Erythrose 4-phosphate + D-Xylulose 5-phosphate <=> D-Fructose 6-phosphate + D-Glyceraldehyde 3-phosphate. Reaction R01067 (tkt), as in step 1 of reaction sequence 14.
9. D-Fructose 6-phosphate <=> alpha-D-Glucose 6-phosphate. Reaction R13199.
10. alpha-D-Glucose 6-phosphate <=> beta-D-Glucose 6-phosphate. Reaction R02739.

## Reaction sequence 35 (genes listed for only part of it)
1. Cob(II)yrinate a,c diamide <=> Adenosyl cobyrinate a,c diamide. 2 ATP + 2 Cob(II)yrinate a,c diamide + [Reduced NADPH---hemoprotein reductase] <=> 2 Triphosphate + 2 Adenosyl cobyrinate a,c diamide + [Oxidized NADPH---hemoprotein reductase] (R12184, EC 2.5.1.17). Catalysed by cob(I)alamin adenosyltransferase: cobO (PP175_11490).
2. Adenosyl cobyrinate a,c diamide <=> Adenosyl cobyrinate hexaamide. Reaction R05225.
3. Adenosyl cobyrinate hexaamide <=> Adenosyl cobinamide. ATP + Adenosyl cobyrinate hexaamide + (R)-1-Aminopropan-2-ol <=> ADP + Orthophosphate + Adenosyl cobinamide (R07302, EC 6.3.1.10). Catalysed by adenosylcobinamide-phosphate synthase: cbiB (PP175_22115).
4. Adenosyl cobinamide <=> Adenosyl cobinamide phosphate. Adenosyl cobinamide + ATP <=> Adenosyl cobinamide phosphate + ADP (R05221, EC 2.7.1.156). Catalysed by adenosylcobinamide kinase / adenosylcobinamide-phosphate guanylyltransferase: cobU (PP175_22140). Alternatively: Adenosyl cobinamide + GTP <=> Adenosyl cobinamide phosphate + GDP (R06558, EC 2.7.1.156). Catalysed by adenosylcobinamide kinase / adenosylcobinamide-phosphate guanylyltransferase: cobU.
  Alternative to steps 3-4: Adenosyl cobyrinate hexaamide <=> Adenosyl cobinamide phosphate. Adenosyl cobyrinate hexaamide + D-1-Aminopropan-2-ol O-phosphate + ATP <=> Adenosyl cobinamide phosphate + ADP + Orthophosphate (R06529, EC 6.3.1.10). Catalysed by adenosylcobinamide-phosphate synthase: cbiB.
5. Adenosyl cobinamide phosphate <=> Adenosine-GDP-cobinamide. Adenosyl cobinamide phosphate + GTP <=> Adenosine-GDP-cobinamide + Diphosphate (R05222, EC 2.7.7.62). Catalysed by adenosylcobinamide kinase / adenosylcobinamide-phosphate guanylyltransferase: cobU.
6. New starting compound: Dimethylbenzimidazole <=> N1-(5-Phospho-alpha-D-ribosyl)-5,6-dimethylbenzimidazole. Nicotinate D-ribonucleotide + Dimethylbenzimidazole <=> Nicotinate + N1-(5-Phospho-alpha-D-ribosyl)-5,6-dimethylbenzimidazole + H+ (R04148, EC 2.4.2.21). Catalysed by nicotinate-nucleotide--dimethylbenzimidazole phosphoribosyltransferase: cobT (PP175_22155).
7. N1-(5-Phospho-alpha-D-ribosyl)-5,6-dimethylbenzimidazole <=> alpha-Ribazole. Reaction R04594.
8. Adenosine-GDP-cobinamide + alpha-Ribazole <=> Cobamide coenzyme. Cobamide coenzyme + GMP <=> Adenosine-GDP-cobinamide + alpha-Ribazole (R05223, EC 2.7.8.26). Catalysed by adenosylcobinamide-GDP ribazoletransferase: cobS (PP175_22135).

## Reaction sequence 36 (genes listed for only part of it)
1. Sulfur-carrier protein <=> Adenylyl-[sulfur-carrier protein]. Reaction R07459.
2. Adenylyl-[sulfur-carrier protein] <=> Thiocarboxy-[sulfur-carrier protein]. [Enzyme]-S-sulfanylcysteine + Adenylyl-[sulfur-carrier protein] + Reduced acceptor <=> AMP + Thiocarboxy-[sulfur-carrier protein] + [Enzyme]-cysteine + Acceptor (R07461, EC 2.8.1.4). Catalysed by tRNA uracil 4-sulfurtransferase: thiI (PP175_07715).
3. New starting compound: Glycine <=> Iminoglycine. Glycine + Oxygen <=> Iminoglycine + Hydrogen peroxide (R07463, EC 1.4.3.19). Catalysed by glycine oxidase: thiO (PP175_04615).
4. 1-Deoxy-D-xylulose 5-phosphate + Iminoglycine + Thiocarboxy-[sulfur-carrier protein] <=> 2-[(2R,5Z)-2-Carboxy-4-methylthiazol-5(2H)-ylidene]ethyl phosphate. 1-Deoxy-D-xylulose 5-phosphate + Iminoglycine + Thiocarboxy-[sulfur-carrier protein] <=> 2-[(2R,5Z)-2-Carboxy-4-methylthiazol-5(2H)-ylidene]ethyl phosphate + Sulfur-carrier protein + 2 H2O (R10247, EC 2.8.1.10). Catalysed by thiazole synthase: PP175_04625.
5. 2-[(2R,5Z)-2-Carboxy-4-methylthiazol-5(2H)-ylidene]ethyl phosphate <=> 2-(2-Carboxy-4-methylthiazol-5-yl)ethyl phosphate (R09977, EC 5.3.99.10). Catalysed by thiazole tautomerase (transcriptional regulator TenI): tenI (PP175_04610).
6. New starting compound: Aminoimidazole ribotide <=> 4-Amino-2-methyl-5-(phosphooxymethyl)pyrimidine. Aminoimidazole ribotide + S-Adenosyl-L-methionine <=> 4-Amino-2-methyl-5-(phosphooxymethyl)pyrimidine + 5'-Deoxyadenosine + L-Methionine + Formate + CO (R03472, EC 4.1.99.17). Catalysed by phosphomethylpyrimidine synthase: thiC (PP175_02230).
7. 4-Amino-2-methyl-5-(phosphooxymethyl)pyrimidine <=> 4-Amino-5-hydroxymethyl-2-methylpyrimidine diphosphate. Reaction R04509 (thiD), as in step 3 of reaction sequence 21.
8. 4-Amino-5-hydroxymethyl-2-methylpyrimidine diphosphate + 2-(2-Carboxy-4-methylthiazol-5-yl)ethyl phosphate <=> Thiamin monophosphate. 4-Amino-5-hydroxymethyl-2-methylpyrimidine diphosphate + 2-(2-Carboxy-4-methylthiazol-5-yl)ethyl phosphate <=> Thiamin monophosphate + Diphosphate + CO2 (R10712, EC 2.5.1.3). Catalysed by thiamine-phosphate pyrophosphorylase: thiE.
9. Thiamin monophosphate <=> Thiamin diphosphate. ATP + Thiamin monophosphate <=> ADP + Thiamin diphosphate (R00617, EC 2.7.4.16). Catalysed by thiamine-monophosphate kinase: thiL (PP175_03085).

## Reaction sequence 37 (genes listed for only part of it)
1. L-Glutamate <=> L-Glutamyl-tRNA(Glu). tRNA(Glu) + L-Glutamate + ATP <=> L-Glutamyl-tRNA(Glu) + Diphosphate + AMP (R05578, EC 6.1.1.24). Catalysed by nondiscriminating glutamyl-tRNA synthetase: gltX (PP175_01030).
2. L-Glutamyl-tRNA(Glu) <=> (S)-4-Amino-5-oxopentanoate. L-Glutamyl-tRNA(Glu) + NADPH + H+ <=> (S)-4-Amino-5-oxopentanoate + tRNA(Glu) + NADP+ (R04109, EC 1.2.1.70). Catalysed by glutamyl-tRNA reductase: hemA (PP175_20415).
3. (S)-4-Amino-5-oxopentanoate <=> 5-Aminolevulinate. Reaction R02272.
4. 5-Aminolevulinate <=> Porphobilinogen. 2 5-Aminolevulinate <=> Porphobilinogen + 2 H2O (R00036, EC 4.2.1.24). Catalysed by porphobilinogen synthase: hemB (PP175_20395).
5. Porphobilinogen <=> Hydroxymethylbilane. 4 Porphobilinogen + H2O <=> Hydroxymethylbilane + 4 Ammonia (R00084, EC 2.5.1.61). Catalysed by hydroxymethylbilane synthase: hemC (PP175_20405).
6. Hydroxymethylbilane <=> Uroporphyrinogen III. Reaction R03165.
7. Uroporphyrinogen III <=> Coproporphyrinogen III. Uroporphyrinogen III <=> Coproporphyrinogen III + 4 CO2 (R03197, EC 4.1.1.37). Catalysed by uroporphyrinogen decarboxylase: hemE (PP175_19780).
8. Coproporphyrinogen III <=> Protoporphyrinogen IX. Reaction R03220 or R06895.
9. Protoporphyrinogen IX <=> Protoporphyrin. Protoporphyrinogen IX + 3 Oxygen <=> Protoporphyrin + 3 Hydrogen peroxide (R03222, EC 1.3.3.4). Catalysed by protoporphyrinogen/coproporphyrinogen III oxidase: hemY (PP175_19790).
10. Protoporphyrin <=> Heme. Protoporphyrin + Fe2+ <=> Heme + 2 H+ (R00310, EC 4.98.1.1). Catalysed by protoporphyrin/coproporphyrin ferrochelatase: hemH (PP175_19785).

## Reaction sequence 38 (genes listed for only part of it)
1. L-Aspartate <=> 4-Phospho-L-aspartate. Reaction R00480.
2. 4-Phospho-L-aspartate <=> L-Aspartate 4-semialdehyde. Reaction R02291.
3. L-Aspartate 4-semialdehyde <=> L-Homoserine. L-Homoserine + NAD+ <=> L-Aspartate 4-semialdehyde + NADH + H+ (R01773, EC 1.1.1.3). Catalysed by homoserine dehydrogenase: PP175_13560. Alternatively: L-Homoserine + NADP+ <=> L-Aspartate 4-semialdehyde + NADPH + H+ (R01775, EC 1.1.1.3). Catalysed by homoserine dehydrogenase: PP175_13560.
4. L-Homoserine <=> O-Succinyl-L-homoserine. Reaction R01777.
5. O-Succinyl-L-homoserine <=> L-Cystathionine. O-Succinyl-L-homoserine + L-Cysteine <=> L-Cystathionine + Succinate (R03260, EC 2.5.1.48). Catalysed by cystathionine gamma-synthase: PP175_11410.
6. From the product of step 3: L-Homoserine <=> O-Phospho-L-homoserine. ATP + L-Homoserine <=> ADP + O-Phospho-L-homoserine (R01771, EC 2.7.1.39). Catalysed by homoserine kinase: thrB (PP175_20190).
7. O-Phospho-L-homoserine <=> L-Cystathionine. Reaction R13363.
8. L-Cystathionine <=> L-Homocysteine. L-Cystathionine + H2O <=> L-Homocysteine + Ammonia + Pyruvate (R01286, EC 4.4.1.13). Catalysed by cysteine-S-conjugate beta-lyase: PP175_11415.
9. L-Homocysteine <=> L-Methionine. 5-Methyltetrahydrofolate + L-Homocysteine <=> Tetrahydrofolate + L-Methionine (R00946, EC 2.1.1.13). Catalysed by 5-methyltetrahydrofolate--homocysteine methyltransferase: metH (PP175_22440).

## Reaction sequence 39 (genes listed for only part of it)
1. Malonyl-[acyl-carrier protein] <=> Malonyl-[acp] methyl ester. Reaction R09543.
2. Malonyl-[acp] methyl ester <=> 3-Ketoglutaryl-[acp] methyl ester. Malonyl-[acp] methyl ester + Malonyl-[acyl-carrier protein] <=> 3-Ketoglutaryl-[acp] methyl ester + CO2 + Acyl-carrier protein (R10115, EC 2.3.1.179). Catalysed by 3-oxoacyl-[acyl-carrier-protein] synthase II: fabF (PP175_04355), fabF (PP175_16380), fabF (PP175_16525).
3. 3-Ketoglutaryl-[acp] methyl ester <=> 3-Hydroxyglutaryl-[acp] methyl ester. 3-Ketoglutaryl-[acp] methyl ester + NADPH + H+ <=> 3-Hydroxyglutaryl-[acp] methyl ester + NADP+ (R10116, EC 1.1.1.100). Catalysed by 3-oxoacyl-[acyl-carrier protein] reductase: PP175_03400, PP175_07120, PP175_09605, fabG (PP175_13390), fabG (PP175_14250), fabG (PP175_16535), PP175_18690, PP175_21055.
4. 3-Hydroxyglutaryl-[acp] methyl ester <=> Enoylglutaryl-[acp] methyl ester. Reaction R10117.
5. Enoylglutaryl-[acp] methyl ester <=> Glutaryl-[acp] methyl ester. Enoylglutaryl-[acp] methyl ester + NADPH + H+ <=> Glutaryl-[acp] methyl ester + NADP+ (R10118, EC 1.3.1.10). Catalysed by enoyl-[acyl-carrier protein] reductase I: fabI (PP175_17180).
6. Glutaryl-[acp] methyl ester <=> 3-Ketopimeloyl-[acp] methyl ester. Glutaryl-[acp] methyl ester + Malonyl-[acyl-carrier protein] <=> 3-Ketopimeloyl-[acp] methyl ester + CO2 + Acyl-carrier protein (R10119, EC 2.3.1.179). Catalysed by 3-oxoacyl-[acyl-carrier-protein] synthase II: fabF.
7. 3-Ketopimeloyl-[acp] methyl ester <=> 3-Hydroxypimeloyl-[acp] methyl ester. 3-Ketopimeloyl-[acp] methyl ester + NADPH + H+ <=> 3-Hydroxypimeloyl-[acp] methyl ester + NADP+ (R10120, EC 1.1.1.100). Catalysed by 3-oxoacyl-[acyl-carrier protein] reductase: PP175_03400, PP175_07120, PP175_09605, fabG, PP175_18690, PP175_21055.
8. 3-Hydroxypimeloyl-[acp] methyl ester <=> Enoylpimeloyl-[acp] methyl ester. Reaction R10121.
9. Enoylpimeloyl-[acp] methyl ester <=> Pimeloyl-[acyl-carrier protein] methyl ester. Enoylpimeloyl-[acp] methyl ester + NADPH + H+ <=> Pimeloyl-[acyl-carrier protein] methyl ester + NADP+ (R10122, EC 1.3.1.10). Catalysed by enoyl-[acyl-carrier protein] reductase I: fabI.
10. Pimeloyl-[acyl-carrier protein] methyl ester <=> Pimeloyl-[acyl-carrier protein]. Reaction R09725.

## Reaction sequence 40 (genes listed for only part of it)
1. L-Glutamyl-tRNA(Glu) <=> (S)-4-Amino-5-oxopentanoate. Reaction R04109 (hemA), as in step 2 of reaction sequence 37.
2. (S)-4-Amino-5-oxopentanoate <=> 5-Aminolevulinate. Reaction R02272.
3. 5-Aminolevulinate <=> Porphobilinogen. Reaction R00036 (hemB), as in step 4 of reaction sequence 37.
4. Porphobilinogen <=> Hydroxymethylbilane. Reaction R00084 (hemC), as in step 5 of reaction sequence 37.
5. Hydroxymethylbilane <=> Uroporphyrinogen III. Reaction R03165.
6. Uroporphyrinogen III <=> Coproporphyrinogen III. Reaction R03197 (hemE), as in step 7 of reaction sequence 37.
7. Coproporphyrinogen III <=> Coproporphyrin III. Coproporphyrinogen III + 3 Oxygen <=> Coproporphyrin III + 3 Hydrogen peroxide (R04178, EC 1.3.3.15). Catalysed by protoporphyrinogen/coproporphyrinogen III oxidase: hemY.
8. Coproporphyrin III <=> Fe-coproporphyrin III. Fe-coproporphyrin III + 2 H+ <=> Coproporphyrin III + Fe2+ (R11329, EC 4.99.1.9). Catalysed by protoporphyrin/coproporphyrin ferrochelatase: hemH.
9. Fe-coproporphyrin III <=> Heme. Reaction R11522.

## Reaction sequence 41 (genes listed for only part of it)
1. Oxaloacetate + Propanoyl-CoA <=> 2-Methylcitrate. 2-Methylcitrate + CoA <=> Propanoyl-CoA + Oxaloacetate + H2O (R00931, EC 2.3.3.5). Catalysed by 2-methylcitrate synthase: citZ.
2. 2-Methylcitrate <=> 2-Methyl-trans-aconitate. Reaction R11263.
3. 2-Methyl-trans-aconitate <=> (Z)-But-2-ene-1,2,3-tricarboxylate. Reaction R11264.
4. (Z)-But-2-ene-1,2,3-tricarboxylate <=> (2S,3R)-3-Hydroxybutane-1,2,3-tricarboxylate. (2S,3R)-3-Hydroxybutane-1,2,3-tricarboxylate <=> (Z)-But-2-ene-1,2,3-tricarboxylate + H2O (R04425, EC 4.2.1.99). Catalysed by aconitate hydratase A / 2-methylisocitrate dehydratase: acnA.
5. (2S,3R)-3-Hydroxybutane-1,2,3-tricarboxylate <=> Succinate. (2S,3R)-3-Hydroxybutane-1,2,3-tricarboxylate <=> Pyruvate + Succinate (R00409, EC 4.1.3.30). Catalysed by isocitrate/methylisocitrate lyase: aceA.
6. Succinate <=> Fumarate. Reaction R02164 (sdhA, sdhB), as in step 5 of reaction sequence 5.
7. Fumarate <=> (S)-Malate. Reaction R01082 (PP175_10800), as in step 6 of reaction sequence 5.
8. (S)-Malate <=> Oxaloacetate. Reaction R00342 (mdh), as in step 7 of reaction sequence 5.

## Reaction sequence 42 (genes listed for only part of it)
1. ADP <=> dADP. Reaction R02017.
2. dADP <=> dATP. ATP + dADP <=> ADP + dATP (R01137, EC 2.7.4.6). Catalysed by nucleoside-diphosphate kinase: ndk.
3. New starting compound: GDP <=> dGDP. Reaction R02019.
4. dGDP <=> dGTP. ATP + dGDP <=> ADP + dGTP (R01857, EC 2.7.4.6). Catalysed by nucleoside-diphosphate kinase: ndk.
5. New starting compound: CDP <=> dCDP. Reaction R02024.
6. dCDP <=> dCTP. ATP + dCDP <=> ADP + dCTP (R02326, EC 2.7.4.6). Catalysed by nucleoside-diphosphate kinase: ndk.
7. New starting compound: UDP <=> dUDP. Reaction R02018.
8. dUDP <=> dUTP. Reaction R02331 (ndk), as in step 2 of reaction sequence 16.

## Reaction sequence 43
1. Glycine + Lipoylprotein <=> [Protein]-S8-aminomethyldihydrolipoyllysine + CO2 (R03425, EC 1.4.4.2). Catalysed by glycine cleavage system P protein (glycine dehydrogenase) subunit 1: gcvPA (PP175_18450).
2. [Protein]-S8-aminomethyldihydrolipoyllysine + Tetrahydrofolate <=> Dihydrolipoylprotein + 5,10-Methylenetetrahydrofolate + Ammonia (R04125, EC 2.1.2.10). Catalysed by glycine cleavage system T protein (aminomethyltransferase): gcvT (PP175_18460).
3. Dihydrolipoylprotein <=> Lipoylprotein. Dihydrolipoylprotein + NAD+ <=> Lipoylprotein + NADH + H+ (R03815, EC 1.8.1.4). Catalysed by dihydrolipoyl dehydrogenase: lpdA.
4. From the substrate of step 2: Glycine + Tetrahydrofolate <=> Ammonia + 5,10-Methylenetetrahydrofolate. Glycine + Tetrahydrofolate + NAD+ <=> 5,10-Methylenetetrahydrofolate + Ammonia + CO2 + NADH + H+ (R01221, EC 1.4.1.27). Catalysed by glycine cleavage system P protein (glycine dehydrogenase) subunit 1: gcvPA; dihydrolipoyl dehydrogenase: lpdA; glycine cleavage system T protein (aminomethyltransferase): gcvT; glycine cleavage system H protein: gcvH (PP175_18455), gcvH (PP175_21920).

## Reaction sequence 44 (genes listed for only part of it)
1. AMP <=> IMP. Reaction R00181.
2. IMP <=> Inosine. IMP + H2O <=> Inosine + Orthophosphate (R01126, EC 3.1.3.5). Catalysed by 5'/3'-nucleotidase: surE (PP175_08435).
3. From the substrate of step 1: AMP <=> Adenosine. AMP + H2O <=> Adenosine + Orthophosphate (R00183, EC 3.1.3.5). Catalysed by 5'/3'-nucleotidase: surE.
4. Adenosine <=> Inosine. Adenosine + H2O <=> Inosine + Ammonia (R01560, EC 3.5.4.4). Catalysed by purine-nucleoside/S-methyl-5'-thioadenosine phosphorylase / adenosine deaminase: pgeF.
5. Inosine <=> Hypoxanthine. Inosine + Orthophosphate <=> Hypoxanthine + alpha-D-Ribose 1-phosphate (R01863, EC 2.4.2.1). Catalysed by purine-nucleoside phosphorylase: PP175_08620; purine-nucleoside/S-methyl-5'-thioadenosine phosphorylase / adenosine deaminase: pgeF.
6. Hypoxanthine <=> Xanthine. Reaction R01768 or R01769.
7. Xanthine <=> Urate. Reaction R02103 or R02107.

## Reaction sequence 45
1. Chorismate <=> Prephenate (R01715, EC 5.4.99.5). Catalysed by chorismate mutase: aroH (PP175_09315).
2. Prephenate <=> Phenylpyruvate. Prephenate <=> Phenylpyruvate + H2O + CO2 (R01373, EC 4.2.1.51). Catalysed by prephenate dehydratase: pheA (PP175_20185).
3. Phenylpyruvate <=> L-Phenylalanine. L-Phenylalanine + 2-Oxoglutarate <=> Phenylpyruvate + L-Glutamate (R00694, EC 2.6.1.9). Catalysed by histidinol-phosphate aminotransferase: hisC.

## Reaction sequence 46 (genes listed for only part of it)
1. Ammonia <=> Carbamoyl phosphate. Reaction R00149.
2. Carbamoyl phosphate + L-Ornithine <=> L-Citrulline. Carbamoyl phosphate + L-Ornithine <=> Orthophosphate + L-Citrulline (R01398, EC 2.1.3.3). Catalysed by ornithine carbamoyltransferase: argF (PP175_23200).
3. L-Citrulline + L-Aspartate <=> N-(L-Arginino)succinate. Reaction R01954.
4. N-(L-Arginino)succinate <=> L-Arginine + Fumarate. N-(L-Arginino)succinate <=> Fumarate + L-Arginine (R01086, EC 4.3.2.1). Catalysed by argininosuccinate lyase: argH (PP175_23170).
5. L-Arginine <=> L-Ornithine + Urea. L-Arginine + H2O <=> L-Ornithine + Urea (R00551, EC 3.5.3.1). Catalysed by arginase: rocF (PP175_01930).

## Reaction sequence 47 (genes listed for only part of it)
1. UMP <=> UDP. ATP + UMP <=> ADP + UDP (R00158, EC 2.7.4.22). Catalysed by uridylate kinase: pyrH (PP175_15705).
2. UDP <=> UTP. ATP + UDP <=> ADP + UTP (R00156, EC 2.7.4.6). Catalysed by nucleoside-diphosphate kinase: ndk.
3. UTP <=> CTP. Reaction R00571 or R00573.
4. CTP <=> CDP. ATP + CDP <=> ADP + CTP (R00570, EC 2.7.4.6). Catalysed by nucleoside-diphosphate kinase: ndk.

## Reaction sequence 48 (genes listed for only part of it)
1. L-Aspartate <=> Iminoaspartate. L-Aspartate + Oxygen <=> Iminoaspartate + Hydrogen peroxide (R00481, EC 1.4.3.16). Catalysed by L-aspartate oxidase: nadB (PP175_02260).
2. Iminoaspartate <=> Quinolinate. Quinolinate + 2 H2O + Orthophosphate <=> Iminoaspartate + Glycerone phosphate (R04292, EC 2.5.1.72). Catalysed by quinolinate synthase: nadA (PP175_02265).
3. Quinolinate <=> Nicotinate D-ribonucleotide. Reaction R03348.
4. Nicotinate D-ribonucleotide <=> Deamino-NAD+. Reaction R03005.
5. Deamino-NAD+ <=> NAD+. ATP + Deamino-NAD+ + Ammonia <=> AMP + Diphosphate + NAD+ (R00189, EC 6.3.1.5). Catalysed by NAD+ synthase: nadE (PP175_14910).

## Reaction sequence 49 (genes listed for only part of it)
1. Pyruvate <=> (R)-2-Methylmalate. Reaction R07399.
2. (R)-2-Methylmalate <=> 2-Methylmaleate. (R)-2-Methylmalate <=> 2-Methylmaleate + H2O (R03896, EC 4.2.1.35). Catalysed by 3-isopropylmalate/(R)-2-methylmalate dehydratase large subunit: leuC; 3-isopropylmalate/(R)-2-methylmalate dehydratase small subunit: leuD.
3. 2-Methylmaleate <=> D-erythro-3-Methylmalate. 2-Methylmaleate + H2O <=> D-erythro-3-Methylmalate (R03898, EC 4.2.1.35). Catalysed by 3-isopropylmalate/(R)-2-methylmalate dehydratase large subunit: leuC; 3-isopropylmalate/(R)-2-methylmalate dehydratase small subunit: leuD.
4. D-erythro-3-Methylmalate <=> 2-Oxobutanoate. 2-Oxobutanoate + CO2 + NADH + H+ <=> D-erythro-3-Methylmalate + NAD+ (R00994, EC 1.1.1.85). Catalysed by 3-isopropylmalate dehydrogenase: leuB.

## Reaction sequence 50 (genes listed for only part of it)
1. Chorismate <=> 3-[(1-Carboxyvinyl)oxy]benzoate. Reaction R10666.
2. 3-[(1-Carboxyvinyl)oxy]benzoate <=> 6-Amino-6-deoxyfutalosine. S-Adenosyl-L-methionine + 3-[(1-Carboxyvinyl)oxy]benzoate + H2O <=> 6-Amino-6-deoxyfutalosine + L-Methionine + HCO3- (R10667, EC 2.5.1.120). Catalysed by aminodeoxyfutalosine synthase: mqnE (PP175_21020).
3. 6-Amino-6-deoxyfutalosine <=> Dehypoxanthine futalosine. Reaction R10668.
4. Dehypoxanthine futalosine <=> Cyclic dehypoxanthine futalosine. Dehypoxanthine futalosine + S-Adenosyl-L-methionine <=> Cyclic dehypoxanthine futalosine + 5'-Deoxyadenosine + L-Methionine (R08588, EC 1.21.98.1). Catalysed by cyclic dehypoxanthinyl futalosine synthase: mqnC (PP175_06165).
5. Cyclic dehypoxanthine futalosine <=> 1,4-Dihydroxy-6-naphthoate. Cyclic dehypoxanthine futalosine <=> 1,4-Dihydroxy-6-naphthoate + Glycerone (R08589, EC 4.1.99.29). Catalysed by 5,8-dihydroxy-2-naphthoate synthase: PP175_04415.

## Reaction sequence 51 (genes listed for only part of it)
1. 3-Phospho-D-glycerate <=> 3-Phosphonooxypyruvate. 3-Phospho-D-glycerate + NAD+ <=> 3-Phosphonooxypyruvate + NADH + H+ (R01513, EC 1.1.1.95). Catalysed by D-3-phosphoglycerate dehydrogenase / 2-oxoglutarate reductase: PP175_17795.
2. 3-Phosphonooxypyruvate <=> O-Phospho-L-serine. O-Phospho-L-serine + 2-Oxoglutarate <=> 3-Phosphonooxypyruvate + L-Glutamate (R04173, EC 2.6.1.52). Catalysed by phosphoserine aminotransferase: serC (PP175_09950).
3. O-Phospho-L-serine <=> L-Serine. Reaction R00582.

## Reaction sequence 52 (genes listed for only part of it)
1. Octanoyl-[acp] <=> [Lipoyl-carrier protein E2]-N6-octanoyl-L-lysine. Reaction R12427.
2. [Lipoyl-carrier protein E2]-N6-octanoyl-L-lysine <=> Enzyme N6-(dihydrolipoyl)lysine. [Lipoyl-carrier protein E2]-N6-octanoyl-L-lysine + [Fe-S] cluster scaffold protein carrying a [4Fe-4S]2+ cluster + 2 S-Adenosyl-L-methionine + 2 Reduced [2Fe-2S] ferredoxin + 8 H+ <=> Enzyme N6-(dihydrolipoyl)lysine + [Fe-S] cluster scaffold protein + 2 Hydrogen sulfide + 4 Fe2+ + 2 L-Methionine + 2 5'-Deoxyadenosine + 2 Oxidized [2Fe-2S] ferredoxin (R12423, EC 2.8.1.8). Catalysed by lipoyl synthase: lipA (PP175_21100).
3. From the substrate of step 1: Octanoyl-[acp] <=> [Glycine cleavage system H]-N6-octanoyl-L-lysine. Reaction R12428.
4. [Glycine cleavage system H]-N6-octanoyl-L-lysine <=> Dihydrolipoylprotein. [Glycine cleavage system H]-N6-octanoyl-L-lysine + [Fe-S] cluster scaffold protein carrying a [4Fe-4S]2+ cluster + 2 S-Adenosyl-L-methionine + 2 Reduced [2Fe-2S] ferredoxin + 8 H+ <=> Dihydrolipoylprotein + [Fe-S] cluster scaffold protein + 2 Hydrogen sulfide + 4 Fe2+ + 2 L-Methionine + 2 5'-Deoxyadenosine + 2 Oxidized [2Fe-2S] ferredoxin (R12424, EC 2.8.1.8). Catalysed by lipoyl synthase: lipA.

## Reaction sequence 53 (genes listed for only part of it)
1. GMP <=> Guanosine. GMP + H2O <=> Guanosine + Orthophosphate (R01227, EC 3.1.3.5). Catalysed by 5'/3'-nucleotidase: surE.
2. Guanosine <=> Guanine. Guanosine + Orthophosphate <=> Guanine + alpha-D-Ribose 1-phosphate (R02147, EC 2.4.2.1). Catalysed by purine-nucleoside phosphorylase: PP175_08620; purine-nucleoside/S-methyl-5'-thioadenosine phosphorylase / adenosine deaminase: pgeF.
3. Guanine <=> Xanthine. Reaction R01676.
4. Xanthine <=> Urate. Reaction R02103 or R02107.

## Further reactions
  Acetyl-[acyl-carrier protein] + Malonyl-[acyl-carrier protein] <=> Acetoacetyl-[acp]. Acetyl-[acyl-carrier protein] + Malonyl-[acyl-carrier protein] <=> Acetoacetyl-[acp] + CO2 + Acyl-carrier protein (R04355, EC 2.3.1.179). Catalysed by 3-oxoacyl-[acyl-carrier-protein] synthase II: fabF.

The pathway described above: Metabolic pathways - Aneurinibacillus sp. Ricciae_BoGa-3
KEGG pathway aneu01100
